Cardiolipin Biosynthesis CL(8:0/10:0/18:0/21:0) (SMP0667263)

Organism: Rattus norvegicus
Category: Metabolite Pathway / Metabolic
Propagated by homology from SMP0226341

Description:
Cardiolipin (CL) is an important component of the inner mitochondrial membrane where it constitutes about 20% of the total lipid composition. It is essential for the optimal function of numerous enzymes that are involved in mitochondrial energy metabolism (Wikipedia). Cardiolipin biosynthesis occurs mainly in the mitochondria, but there also exists an alternative synthesis route for CDP-diacylglycerol that takes place in the endoplasmic reticulum. This second route may supplement this pathway. All membrane-localized enzymes are coloured dark green in the image. First, dihydroxyacetone phosphate (or glycerone phosphate) from glycolysis is used by the cytosolic enzyme glycerol-3-phosphate dehydrogenase [NAD(+)] to synthesize sn-glycerol 3-phosphate. Second, the mitochondrial outer membrane enzyme glycerol-3-phosphate acyltransferase esterifies an acyl-group to the sn-1 position of sn-glycerol 3-phosphate to form 1-acyl-sn-glycerol 3-phosphate (lysophosphatidic acid or LPA). Third, the enzyme 1-acyl-sn-glycerol-3-phosphate acyltransferase converts LPA into phosphatidic acid (PA or 1,2-diacyl-sn-glycerol 3-phosphate) by esterifying an acyl-group to the sn-2 position of the glycerol backbone. PA is then transferred to the inner mitochondrial membrane to continue cardiolipin synthesis. Fourth, magnesium-dependent phosphatidate cytidylyltransferase catalyzes the conversion of PA into CDP-diacylglycerol. Fifth, CDP-diacylglycerol--glycerol-3-phosphate 3-phosphatidyltransferase synthesizes phosphatidylglycerophosphate (PGP). Sixth, phosphatidylglycerophosphatase and protein-tyrosine phosphatase dephosphorylates PGP to form phosphatidylglycerol (PG). Last, cardiolipin synthase catalyzes the synthesis of cardiolipin by transferring a phosphatidyl group from a second CDP-diacylglycerol to PG. It requires a divalent metal cation cofactor.

References:
PMID 15057822, PMID 22673903, PMID 15489334, PMID 15632090